C_acetobutylicum (DriesClose/Validation-PaRMMoSaHN): L-proline biosynthesis I
Organism: an organism or community that the file does not name
9 reactions and 3 genes.

reaction | equation | compartment | EC | gene rule | PMID
rxn00179_c0: ATP:L-glutamate 5-phosphotransferase | ATP + L-Glutamate <=> ADP + L-Glutamyl 5-phosphate | cytosol | 2.7.2.11 | BCPNCO_16630 | -
rxn02373_c0: L-glutamate-5-semialdehyde:NADP+ 5-oxidoreductase (phosphorylating) | H+ + NADPH + L-Glutamyl 5-phosphate => Phosphate + NADP + L-Glutamate5-semialdehyde | cytosol | 1.2.1.41 | BCPNCO_16635 | -
rxn02374_c0: L-glutamate 5-semialdehyde dehydratase (spontaneous) | L-Glutamate5-semialdehyde => H2O + H+ + 1-Pyrroline-5-carboxylate | cytosol | - | - | -
rxn00929_c0: L-Proline:NAD+ 5-oxidoreductase | 2 H+ + NADH + 1-Pyrroline-5-carboxylate => NAD + L-Proline | cytosol | 1.5.1.2 | BCPNCO_16625 | -
rxn13741_c0: proline oxidase | L-Proline + Ubiquinone-8 => H+ + 1-Pyrroline-5-carboxylate + Ubiquinol-8 | cytosol | 1.5.1.2 | BCPNCO_16625 | -
rxn00931_c0: L-Proline:NADP+ 5-oxidoreductase | 2 H+ + NADPH + 1-Pyrroline-5-carboxylate => NADP + L-Proline | cytosol | 1.5.1.2 | BCPNCO_16625 | -
rxn02356_c0: trans-4-Hydroxy-L-proline:NAD+ 5-oxidoreductase | NAD + trans-4-Hydroxy-L-proline => 2 H+ + NADH + 3-Hydroxy-L-1-pyrroline-5-carboxylate | cytosol | 1.5.1.2 | BCPNCO_16625 | -
rxn02358_c0: trans-4-Hydroxy-L-proline:NADP+ 5-oxidoreductase | NADP + trans-4-Hydroxy-L-proline => 2 H+ + NADPH + 3-Hydroxy-L-1-pyrroline-5-carboxylate | cytosol | 1.5.1.2 | BCPNCO_16625 | -
rxn02990_c0: (S)-4-Amino-5-oxopentanoate:NADP+ 5-oxidoreductase | NADPH + L-Glutamyl 1-phosphate => Phosphate + NADP + L-Glutamate1-semialdehyde | cytosol | 1.2.1.41 | BCPNCO_16635 | -